Pathway: beta-Lactam resistance - Pseudomonas sp. MRSN12121
KEGG pathway psem01501
Organism: Pseudomonas sp. MRSN12121 (Prokaryotes > Bacteria > other Gammaproteobacteria > Pseudomonas)
Derived from the reference map by orthology, which does not show that the pathway is active here.
Class: Human Diseases > Drug resistance: antimicrobial

[Interactions and regulation (reference wiring, genes placed by orthology)]
UDPMurNAc(oyl-L-Ala-D-gamma-Glu-L-Lys-D-Ala-D-Ala) inhibits TO66_21285 [ampR].
TO66_21285 [ampR] represses expression of ampC.
Colistin (INN)/Polymyxin B (INN) indirectly activates TO66_12910 [parS].
TO66_12910 [parS] activates TO66_12905 [parR] by phosphorylation.
TO66_12905 [parR] represses expression of TO66_16115 [oprD]/TO66_18360 [oprD]/TO66_24415 [oprD].
TO66_16115 [oprD]/TO66_18360 [oprD]/TO66_24415 [oprD] activates beta-Lactam antibiotics.
beta-Lactam antibiotics inhibits TO66_02165 [mrcA], TO66_21795 [mrdA]/TO66_27625 [mrdA], TO66_25740 [ftsI] and the complex of TO66_06755 [acrB] group (TO66_06755 [acrB], TO66_12440 [acrB], TO66_17245 [acrB], TO66_24735 [acrB]) + TO66_06760 [acrA] group (TO66_06760 [acrA], TO66_12435 [acrA], TO66_17240 [acrA], TO66_24730 [acrA]) + TO66_02570 [tolC] group (TO66_02570 [tolC], TO66_15170 [tolC], TO66_18940 [tolC], TO66_19180 [tolC], TO66_24310 [tolC], TO66_05075 [oprM], TO66_06750 [oprM], TO66_12430 [oprM], TO66_14270 [oprM], TO66_20345 [oprM], TO66_21410 [oprM]).
beta-Lactam antibiotics indirectly activates TO66_06400 [ampG].
TO66_06400 [ampG] indirectly activates TO66_09985 [nagZ].
TO66_09985 [nagZ] indirectly inhibits TO66_21285 [ampR].
ampC inhibits beta-Lactam antibiotics.
TO66_31820 [blaVIM] inhibits beta-Lactam antibiotics.

[Genes]
TO66_16115: porin [K18093; EC 3.4.21.-]
TO66_18360: hypothetical protein [K18093; EC 3.4.21.-]
TO66_24415: porin [K18093; EC 3.4.21.-]
TO66_06400: permease [K08218]
TO66_09985: beta-hexosaminidase [K01207; EC 3.2.1.52]
TO66_21285: LysR family transcriptional regulator [K17850]
ampC (TO66_21290): beta-lactamase/D-alanine carboxypeptidase [K01467; EC 3.5.2.6]
TO66_12910: ATPase [K18072; EC 2.7.13.3]
TO66_12905: transcriptional regulator [K18073]
TO66_21645: hypothetical protein [K18148]
TO66_06760: antibiotic transporter [K03585]
TO66_12435: RND transporter MFP subunit [K03585]
TO66_17240: RND transporter [K03585]
TO66_24730: RND transporter [K03585]
TO66_06755: multidrug transporter [K18138]
TO66_12440: RND transporter [K18138]
TO66_17245: acriflavine resistance protein B [K18138]
TO66_24735: acriflavine resistance protein B [K18138]
TO66_05075: RND transporter [K18139]
TO66_06750: multidrug transporter [K18139]
TO66_12430: RND transporter [K18139]
TO66_14270: RND transporter [K18139]
TO66_20345: multidrug RND transporter [K18139]
TO66_21410: RND transporter [K18139]
TO66_02570: channel protein TolC [K12340]
TO66_15170: membrane protein [K12340]
TO66_18940: channel protein TolC [K12340]
TO66_19180: channel protein TolC [K12340]
TO66_24310: membrane protein [K12340]
TO66_02165: peptidase [K05366; EC 2.4.99.28, 3.4.16.4]
TO66_21795: penicillin-binding protein 2 [K05515; EC 3.4.16.4]
TO66_27625: penicillin-binding protein 2 [K05515; EC 3.4.16.4]
TO66_25740: cell division protein [K03587; EC 3.4.16.4]
TO66_31820: metallo-beta-lactamase VIM-1 [K18781; EC 3.5.2.6]

[Modules complete in this genome]
Carbapenem resistance (M00851)
